Organism: Mus musculus
Category: Metabolite Pathway / Metabolic

## Description
A triglyceride (TG, triacylglycerol, TAG, or triacylglyceride) is an ester derived from glycerol and three fatty acids. Triglycerides are the main constituents of body fat in humans and other animals, as well as vegetable fat. They are also present in the blood to enable the bidirectional transference of adipose fat and blood glucose from the liver, and are a major component of human skin oils. (Wikipedia) De novo biosynthesis of triglycerides is also known as the phosphatidic acid pathway, and it is mainly associated with the liver and adipose tissue. All membrane-localized enzymes are coloured dark green in the image. First, dihydroxyacetone phosphate (or glycerone phosphate) from glycolysis is used by the cytosolic enzyme glycerol-3-phosphate dehydrogenase [NAD(+)] to synthesize sn-glycerol 3-phosphate. Second, the mitochondrial outer membrane enzyme glycerol-3-phosphate acyltransferase esterifies an acyl-group to the sn-1 position of sn-glycerol 3-phosphate to form 1-acyl-sn-glycerol 3-phosphate (lysophosphatidic acid or LPA). The next three steps are localized to the endoplasmic reticulum membrane. The enzyme 1-acyl-sn-glycerol-3-phosphate acyltransferase converts LPA into phosphatidic acid (1,2-diacyl-sn-glycerol 3-phosphate) by esterifying an acyl-group to the sn-2 position of the glycerol backbone. Next, magnesium-dependent phosphatidate phosphatase catalyzes the conversion of phosphatidic acid into diacylglycerol. Last, the enzyme diacylglycerol O-acyltransferase synthesizes triacylglycerol from diacylglycerol and a fatty acyl-CoA.

## Proteins
Glycerol-3-phosphate dehydrogenase [NAD(+)], cytoplasmic (Gpd1, P13707); Glycerol-3-phosphate dehydrogenase [NAD(+)], cytoplasmic (Gpd1, Q5DTS5); Glycerol-3-phosphate acyltransferase; 1-acyl-sn-glycerol-3-phosphate acyltransferase

## Genes in the diagram
Gpam, Agpat1, Lpin1, Dgat1

## Metabolites
Coenzyme A; DG(20:3(5Z,8Z,11Z)/24:0/0:0); Dihydroxyacetone phosphate; Eicosadienoyl-CoA; Glycerol 3-phosphate; Hydrogen Ion; LysoPA(20:3(5Z,8Z,11Z)/0:0); Meadoyl-CoA; NAD; NADH; PA(20:3(5Z,8Z,11Z)/24:0); Phosphate; Tetracosanoyl-CoA  ; TG(20:3(5Z,8Z,11Z)/24:0/20:2(11Z,14Z)); Water

## Reactions among these elements
1. Dihydroxyacetone phosphate + NADH => Glycerol 3-phosphate + NAD; catalyst: Glycerol-3-phosphate dehydrogenase [NAD(+)], cytoplasmic (Gpd1)
2. Meadoyl-CoA + Glycerol 3-phosphate => Coenzyme A + LysoPA(20:3(5Z,8Z,11Z)/0:0); catalyst: Glycerol-3-phosphate acyltransferase (Gpam)
3. LysoPA(20:3(5Z,8Z,11Z)/0:0) + Tetracosanoyl-CoA   => Coenzyme A + PA(20:3(5Z,8Z,11Z)/24:0); catalyst: 1-Acyl-sn-glycerol-3-phosphate acyltransferase (Agpat2)
4. PA(20:3(5Z,8Z,11Z)/24:0) + Water => DG(20:3(5Z,8Z,11Z)/24:0/0:0) + Phosphate; catalyst: Phosphatidate phosphatase (Lpin1)
5. DG(20:3(5Z,8Z,11Z)/24:0/0:0) + Eicosadienoyl-CoA => TG(20:3(5Z,8Z,11Z)/24:0/20:2(11Z,14Z)) + Coenzyme A; catalyst: Diacylglycerol O-acyltransferase

## References
PMID 3027100, PMID 3755721, PMID 3015943, PMID 1721057, PMID 16682971, PMID 16141072, PMID 9299423, PMID 14656967, PMID 15367102, PMID 11792863, PMID 11138012, PMID 9789033

Pathway: De Novo Triacylglycerol Biosynthesis TG(20:3(5Z,8Z,11Z)/24:0/20:2(11Z,14Z)) (SMP0141337)